One subsystem of Lactobacillus casei strain B900021 (Tjmoutinho/Lactobacillus), a genome-scale metabolic model of Lacticaseibacillus casei: 3 reactions and 2 genes.
The model file names no subsystems; reactions are grouped by the subsystem or pathway that their identifiers have in BiGG, VMH, KEGG or MetaCyc, so a group may be only a fragment of its pathway.

1. L-3-Aminobutyryl-CoA ammonia-lyase, EC 4.3.1.14
   L-3-Aminobutyryl-CoA <-> NH3 + H+ + Crotonyl-CoA  (cytosol)
   Genes: 1582__SBML_DOTPSBML_DOT__peg_._2172

2. 6-Amino-2-oxohexanoate cyclation
   2-Oxo-6-aminocaproate -> H2O + H+ + delta1-Piperideine-2-carboxylate  (cytosol)

3. N2-(D-1-carboxylethyl)-L-lysine:NADP+ oxidoreductase (L-lysine-forming), EC 1.5.1.16
   H2O + NADP + Lysopine <-> NADPH + Pyruvate + L-Lysine + H+  (cytosol)
   Genes: 1582__SBML_DOTPSBML_DOT__peg_._1288

Genes: 1582__SBML_DOTPSBML_DOT__peg_._2172, 1582__SBML_DOTPSBML_DOT__peg_._1288

Subsystem: Lysine degradation